Cysteine Metabolism in an organism or community that the file does not name
Subsystem of GintestinalisAssemblageAWB (maureencarey/paradigm), a genome-scale metabolic model of an organism or community that the file does not name. It holds 10 reactions and 9 genes.
The model file names no subsystems; reactions are grouped by the subsystem or pathway that their identifiers have in BiGG, VMH, KEGG or MetaCyc, so a group may be only a fragment of its pathway.

1. Alanyl aminopeptidase (cys-gly), EC 3.4.11.1, 3.4.11.2, 3.4.13.18, 3.4.11.23, 3.4.13.-
   Cys Gly + H2O -> L-Cysteine + Glycine  (cytoplasm)
   Genes: GL50803_14519-t26_1-p1 or GL50803_15832-t26_1-p1 or GL50803_8407-t26_1-p1

2. Cysteine transaminase, EC 2.6.1.3, 2.6.1.1
   2-Oxoglutarate + L-Cysteine -> L-Glutamate + Mercaptopyruvate  (cytoplasm)

3. Aspartate aminotransferase, cysteine forming, EC 2.6.1.3, 2.6.1.1
   L-Glutamate + Mercaptopyruvate -> 2-Oxoglutarate + L-Cysteine  (cytoplasm)
   Genes: GL50803_91056-t26_1-p1

4. L-Cysteate:2-oxoglutarate aminotransferase, EC 2.6.1.1
   L-Cysteate + 2-Oxoglutarate -> 3-Sulfopyruvate + L-Glutamate  (cytoplasm)

5. Aspartate aminotransferase, cysteine forming, mitochondria, EC 2.6.1.3, 2.6.1.1
   L-Glutamate + Mercaptopyruvate -> 2-Oxoglutarate + L-Cysteine  (cytoplasm)
   Genes: GL50803_91056-t26_1-p1

6. Aspartate aminotransferase, glutamate forming, EC 2.6.1.1
   3-Sulfino-L-alanine + 2-Oxoglutarate -> 3-Sulfinopyruvate + L-Glutamate  (cytoplasm)
   Genes: GL50803_91056-t26_1-p1

7. Aspartate aminotransferase, glutamate forming, mitochondria, EC 2.6.1.1
   3-Sulfino-L-alanine + 2-Oxoglutarate -> 3-Sulfinopyruvate + L-Glutamate  (cytoplasm)
   Genes: GL50803_91056-t26_1-p1

8. Sulfate adenyltransferase, EC 2.7.7.4
   ATP + GTP + H2O + Sulfate -> Adenosine 5'-phosphosulfate + GDP + Phosphate + Diphosphate  (cytoplasm)
   Genes: GL50803_112304-t26_1-p1 or GL50803_112312-t26_1-p1 or GL50803_115239-t26_1-p1 or GL50803_16111-t26_1-p1

9. Adenylyl-sulfate kinase, EC 2.7.1.25
   Adenosine 5'-phosphosulfate + ATP -> ADP + H+ + 3'-Phosphoadenylyl sulfate  (cytoplasm)
   Genes: GL50803_112312-t26_1-p1

10. Phosphoadenylyl-sulfate reductase (glutaredoxin), EC 1.8.4.8
   Glutaredoxin (reduced) + 3'-Phosphoadenylyl sulfate -> Glutaredoxin (oxidized) + 2 H+ + Adenosine 3',5'-bisphosphate + Sulfite  (cytoplasm)
   Genes: GL50803_2013-t26_1-p1

Genes: GL50803_14519-t26_1-p1, GL50803_15832-t26_1-p1, GL50803_8407-t26_1-p1, GL50803_112304-t26_1-p1, GL50803_112312-t26_1-p1, GL50803_115239-t26_1-p1, GL50803_16111-t26_1-p1, GL50803_2013-t26_1-p1, GL50803_91056-t26_1-p1